Pathway: Biotin metabolism - Clavibacter michiganensis subsp. insidiosus
KEGG pathway cmh00780
Organism: Clavibacter michiganensis subsp. insidiosus (Prokaryotes > Bacteria > Actinomycetota > Clavibacter)
Genes are placed on KEGG's reference pathway by orthology. The organism may not use every step.
Class: Metabolism > Metabolism of cofactors and vitamins

Biotin (vitamin H or vitamin B7) is the essential cofactor of biotin-dependent carboxylases, such as pyruvate carboxylase and acetyl-CoA carboxylase. Mammals cannot synthesize biotin, while in bacteria, fungi, and plants it is synthesized from pimelate thioester through different pathways. In E. coli and many organisms, pimelate thioester is derived from malonyl-ACP. The pathway starts with the methylation to malonyl-ACP methyl ester, followed by the fatty acid chain elongation cycle to form pimeloyl-ACP methyl ester, which is then demethylated to form pimeloyl-ACP. Pimeloyl-ACP is converted to biotin through the final four steps in the biotin bicyclic ring assembly, which are conserved among biotin-producing organisms. In B. subtilis, biotin is derived from pimeloyl-ACP formed by oxidative cleavage of long-chain acyl-ACPs. Some bacteria synthesize biotin from pimeloyl-CoA derived from pimelate. Biotin is covalently attached to biotin-dependent carboxylase by biotin protein ligase, also known as holocarboxylase synthase in mammals, to form an active holocarboxylase. After degradation of the biotinylated carboxylase into biocytin, it is further degraded by biotinidase to release free biotin, which is recycled in holocarboxylase synthesis. Biotin is catabolized by beta-oxidation of the valeric acid side chain or oxidation of sulfur in the heterocyclic ring.

Reactions:
* Malonyl-[acp] methyl ester => 3-Ketoglutaryl-[acp] methyl ester. Malonyl-[acp] methyl ester + Malonyl-[acyl-carrier protein] <=> 3-Ketoglutaryl-[acp] methyl ester + CO2 + Acyl-carrier protein (R10115, EC 2.3.1.179). Catalysed by 3-oxoacyl-[acyl-carrier-protein] synthase II: VO01_07220.
* 3-Ketoglutaryl-[acp] methyl ester => 3-Hydroxyglutaryl-[acp] methyl ester. 3-Ketoglutaryl-[acp] methyl ester + NADPH + H+ <=> 3-Hydroxyglutaryl-[acp] methyl ester + NADP+ (R10116, EC 1.1.1.100). Catalysed by 3-oxoacyl-[acyl-carrier protein] reductase: VO01_02020, VO01_04640, VO01_08220.
* Glutaryl-[acp] methyl ester => 3-Ketopimeloyl-[acp] methyl ester. Glutaryl-[acp] methyl ester + Malonyl-[acyl-carrier protein] <=> 3-Ketopimeloyl-[acp] methyl ester + CO2 + Acyl-carrier protein (R10119, EC 2.3.1.179). Catalysed by 3-oxoacyl-[acyl-carrier-protein] synthase II: VO01_07220.
* 3-Ketopimeloyl-[acp] methyl ester => 3-Hydroxypimeloyl-[acp] methyl ester. 3-Ketopimeloyl-[acp] methyl ester + NADPH + H+ <=> 3-Hydroxypimeloyl-[acp] methyl ester + NADP+ (R10120, EC 1.1.1.100). Catalysed by 3-oxoacyl-[acyl-carrier protein] reductase: VO01_02020, VO01_04640, VO01_08220.
* Biotin => Biotinyl-5'-AMP. ATP + Biotin <=> Diphosphate + Biotinyl-5'-AMP (R01074, EC 6.3.4.15). Catalysed by BirA family transcriptional regulator, biotin operon repressor / biotin---[acetyl-CoA-carboxylase] ligase: VO01_03865.
* Biotinyl-5'-AMP => Holo-[carboxylase]. Biotinyl-5'-AMP + Apo-[carboxylase] <=> AMP + Holo-[carboxylase] (R05145, EC 6.3.4.15). Catalysed by BirA family transcriptional regulator, biotin operon repressor / biotin---[acetyl-CoA-carboxylase] ligase: VO01_03865.
